Glycine, serine and threonine metabolism in an organism or community that the file does not name
Subsystem of AAA278O22_SEED_model (celawson87/reverseEcology), a genome-scale metabolic model of an organism or community that the file does not name. It holds 17 reactions and 20 genes.
The model file names no subsystems; reactions are grouped by the subsystem or pathway that their identifiers have in BiGG, VMH, KEGG or MetaCyc, so a group may be only a fragment of its pathway.

reaction | equation | compartment | EC | gene rule | PMID
rxn01302_c0: L-Homoserine:NADP+ oxidoreductase | NADP + L-Homoserine <=> H+ + L-Aspartate4-semialdehyde + NADPH | cytosol_0 | 1.1.1.3 | kb|g.261686.CDS.124 | -
rxn01301_c0: L-Homoserine:NAD+ oxidoreductase | NAD + L-Homoserine <=> H+ + L-Aspartate4-semialdehyde + NADH | cytosol_0 | 1.1.1.3 | kb|g.261686.CDS.124 | -
rxn02914_c0: 3-Phosphoserine:2-oxoglutarate aminotransferase | phosphoserine + 2-Oxoglutarate <=> 3-Phosphonooxypyruvate + L-Glutamate | cytosol_0 | 2.6.1.52 | kb|g.261686.CDS.550 | -
rxn01101_c0: 3-Phospho-D-glycerate:NAD+ 2-oxidoreductase | NAD + 3-Phosphoglycerate <=> H+ + NADH + 3-Phosphonooxypyruvate | cytosol_0 | 1.1.1.95 | kb|g.261686.CDS.388 or kb|g.261686.CDS.60 or kb|g.261686.CDS.779 | -
rxn01300_c0: ATP:L-homoserine O-phosphotransferase | ATP + L-Homoserine <=> O-Phospho-L-homoserine + ADP | cytosol_0 | 2.7.1.39 | kb|g.261686.CDS.122 | -
rxn01069_c0: O-Phospho-L-homoserine phospho-lyase (adding water) | H2O + O-Phospho-L-homoserine => L-Threonine + H+ + Phosphate | cytosol_0 | 4.2.99.2 | kb|g.261686.CDS.123 | -
rxn00541_c0: L-Threonine acetaldehyde-lyase | L-Threonine <=> Acetaldehyde + Glycine | cytosol_0 | 4.1.2.5 | kb|g.261686.CDS.1001 | -
rxn06377_c0: glycine:lipoylprotein oxidoreductase (decarboxylating and | H+ + Lipoylprotein + Glycine => CO2 + S-Aminomethyldihydrolipoylprotein | cytosol_0 | 1.4.4.2 | kb|g.261686.CDS.847 | -
rxn06600_c0: S-aminomethyldihydrolipoylprotein:(6S)-tetrahydrofolate | Tetrahydrofolate + S-Aminomethyldihydrolipoylprotein => NH3 + 5-10-Methylenetetrahydrofolate + Dihydrolipolprotein | cytosol_0 | 2.1.2.10 | kb|g.261686.CDS.842 and kb|g.261686.CDS.920 | -
rxn00692_c0: 5,10-Methylenetetrahydrofolate:glycine hydroxymethyltransferase | H2O + 5-10-Methylenetetrahydrofolate + Glycine <=> Tetrahydrofolate + L-Serine | cytosol_0 | 2.1.2.1 | kb|g.261686.CDS.116 or kb|g.261686.CDS.436 | -
rxn01964_c0: L-Serine hydro-lyase (adding indoleglycerol-phosphate) | Indoleglycerol phosphate + L-Serine => L-Tryptophan + Glyceraldehyde3-phosphate + H2O | cytosol_0 | 4.2.1.20 | kb|g.261686.CDS.1125 and kb|g.261686.CDS.1126 | -
rxn06493_c0: dihydrolipoylprotein:NAD+ oxidoreductase | NAD + Dihydrolipolprotein <=> H+ + NADH + Lipoylprotein | cytosol_0 | 1.8.1.4 | (kb|g.261686.CDS.842 and unknown genes or (kb|g.261686.CDS.842 and kb|g.261686.CDS.847) | -
rxn01068_c0: L-Threonine:NAD+ oxidoreductase | L-Threonine + NAD <=> L-2-Amino-acetoacetate + H+ + NADH | cytosol_0 | 1.1.1.103 | kb|g.261686.CDS.201 | -
rxn00337_c0: ATP:L-aspartate 4-phosphotransferase | H+ + ATP + L-Aspartate <=> 4-Phospho-L-aspartate + ADP | cytosol_0 | 2.7.2.4 | kb|g.261686.CDS.265 | -
rxn01643_c0: L-Aspartate-4-semialdehyde:NADP+ oxidoreductase (phosphorylating) | 4-Phospho-L-aspartate + NADPH => NADP + L-Aspartate4-semialdehyde + Phosphate | cytosol_0 | 1.2.1.11 | kb|g.261686.CDS.266 | -
rxn01102_c0: ATP:(R)-glycerate 3-phosphotransferase | ATP + Glycerate <=> 3-Phosphoglycerate + ADP | cytosol_0 | 2.7.1.31 | kb|g.261686.CDS.628 | -
rxn00420_c0: L-O-Phosphoserine phosphohydrolase | phosphoserine + H2O => H+ + Phosphate + L-Serine | cytosol_0 | 3.1.3.3 | kb|g.261686.CDS.876 | -

Genes: kb|g.261686.CDS.1001, kb|g.261686.CDS.124, kb|g.261686.CDS.388, kb|g.261686.CDS.60, kb|g.261686.CDS.779, kb|g.261686.CDS.847, kb|g.261686.CDS.123, kb|g.261686.CDS.1125, kb|g.261686.CDS.1126, kb|g.261686.CDS.550, kb|g.261686.CDS.122, kb|g.261686.CDS.116, kb|g.261686.CDS.436, kb|g.261686.CDS.265, kb|g.261686.CDS.842, kb|g.261686.CDS.920, kb|g.261686.CDS.628, kb|g.261686.CDS.266, kb|g.261686.CDS.201, kb|g.261686.CDS.876